One subsystem of MAGs_co_8030 (ParkinsonLab/ChickenGIT_modeling), a genome-scale metabolic model of an organism or community that the file does not name: 19 reactions and 4 genes.

reaction | equation | compartment | EC | gene rule | PMID
Glycerol:NAD+ oxidoreductase | NAD + Glycerol <=> H+ + NADH + D-Glyceraldehyde | cytosol | 1.1.1.21, 1.1.1.139 | MAGs_co_8030_fna65_3209_2370 | -
(R)-2,3-Dihydroxy-3-methylbutanoate:NADP+ oxidoreductase (isomerizing) | NADP + (2R)-2,3-dihydroxy-3-methylbutanoate <=> H+ + NADPH + (2S)-2-hydroxy-2-methyl-3-oxobutanoate | cytosol | 1.1.1.86, 1.1.1.89 | MAGs_co_8030_fna2_19542_18556 | -
(S)-2-Acetolactate pyruvate-lyase (carboxylating) | TPP + (2S)-2-hydroxy-2-methyl-3-oxobutanoate <=> Pyruvate + 2-Hydroxyethyl-ThPP | cytosol | 2.2.1.6, 4.1.3.18 | MAGs_co_8030_fna2_22432_20774 | -
pyruvate:pyruvate acetaldehydetransferase (decarboxylating) | 2 Pyruvate + H+ => CO2 + ALCTT | cytosol | 2.2.1.6, 4.1.3.18 | MAGs_co_8030_fna2_22432_20774 | -
2-Acetolactate pyruvate-lyase (carboxylating) | ALCTT + TPP <=> Pyruvate + 2-Hydroxyethyl-ThPP | cytosol | 2.2.1.6, 4.1.3.18 | MAGs_co_8030_fna2_22432_20774 | -
pyruvate:thiamin diphosphate acetaldehydetransferase (decarboxylating) | Pyruvate + H+ + TPP => CO2 + 2-Hydroxyethyl-ThPP | cytosol | 2.2.1.6, 4.1.3.18 | MAGs_co_8030_fna2_22432_20774 | -
(S)-2-Aceto-2-hydroxybutanoate pyruvate-lyase (carboxylating) | 2-Hydroxyethyl-ThPP + 2-Oxobutyrate <=> TPP + 2-Aceto-2-hydroxybutanoate | cytosol | 2.2.1.6, 4.1.3.18 | MAGs_co_8030_fna2_22432_20774 | -
(S)-2-Aceto-2-hydroxybutanoate:NADP+ oxidoreductase (isomerizing) | 2-Aceto-2-hydroxybutanoate <=> (R)-3-Hydroxy-3-methyl-2-oxopentanoate | cytosol | 1.1.1.86, 1.1.1.89 | MAGs_co_8030_fna2_19542_18556 | -
(R)-2,3-Dihydroxy-3-methylpentanoate:NADP+ oxidoreductase (isomerizing) | NADP + 2,3-Dihydroxy-3-methylvalerate <=> H+ + NADPH + (R)-3-Hydroxy-3-methyl-2-oxopentanoate | cytosol | 1.1.1.86, 1.1.1.89 | MAGs_co_8030_fna2_19542_18556 | -
ketol-acid reductoisomerase (2-Acetolactate) | H+ + NADPH + 2-Aceto-2-hydroxybutanoate <=> NADP + 2,3-Dihydroxy-3-methylvalerate | cytosol | 1.1.1.86, 1.1.1.89 | MAGs_co_8030_fna2_19542_18556 | -
(R)-2,3-Dihydroxy-3-methylpentanoate hydro-lyase | 2,3-Dihydroxy-3-methylvalerate => H2O + 3MOP | cytosol | 4.2.1.9 | MAGs_co_8030_fna2_42522_40873 | -
dihydroxy-acid dehydratase (2,3-dihydroxy-3-methylpentanoate) | 2,3-Dihydroxy-3-methylvalerate => H2O + (R)-2-Oxo-3-methylpentanoate | cytosol | 4.2.1.9 | MAGs_co_8030_fna2_42522_40873 | -
pyruvate:2-oxobutanoate acetaldehydetransferase (decarboxylating) | Pyruvate + H+ + 2-Oxobutyrate => CO2 + 2-Aceto-2-hydroxybutanoate | cytosol | 2.2.1.6, 4.1.3.18 | MAGs_co_8030_fna2_22432_20774 | -
pyruvate:pyruvate acetaldehydetransferase (decarboxylating) | 2 Pyruvate + H+ => CO2 + (2S)-2-hydroxy-2-methyl-3-oxobutanoate | cytosol | 2.2.1.6, 4.1.3.18 | MAGs_co_8030_fna2_22432_20774 | -
(S)-2-Acetolactate methylmutase | (2S)-2-hydroxy-2-methyl-3-oxobutanoate <=> 2-Oxo-3-hydroxyisovalerate | cytosol | 1.1.1.86, 1.1.1.89 | MAGs_co_8030_fna2_19542_18556 | -
(R)-2,3-Dihydroxy-3-methylbutanoate:NADP+ oxidoreductase (isomerizing) | NADP + 2,3-Dihydroxy-isovalerate <=> H+ + NADPH + 2-Oxo-3-hydroxyisovalerate | cytosol | 1.1.1.86, 1.1.1.89 | MAGs_co_8030_fna2_19542_18556 | -
2,3-Dihydroxy-3-methylbutanoate:NADP+ oxidoreductase (isomerizing) | ALCTT + H+ + NADPH => NADP + 2,3-Dihydroxy-isovalerate | cytosol | 1.1.1.86, 1.1.1.89 | MAGs_co_8030_fna2_19542_18556 | -
2,3-Dihydroxy-3-methylbutanoate hydro-lyase | 2,3-Dihydroxy-isovalerate => H2O + 3-Methyl-2-oxobutanoate | cytosol | 4.2.1.9 | MAGs_co_8030_fna2_42522_40873 | -
(R)-2,3-Dihydroxy-3-methylbutanoate hydro-lyase | (2R)-2,3-dihydroxy-3-methylbutanoate => H2O + 3-Methyl-2-oxobutanoate | cytosol | 4.2.1.9 | MAGs_co_8030_fna2_42522_40873 | -

Genes: MAGs_co_8030_fna2_22432_20774, MAGs_co_8030_fna65_3209_2370, MAGs_co_8030_fna2_42522_40873, MAGs_co_8030_fna2_19542_18556

Subsystem: pyruvate fermentation to isobutanol (engineered)